Path2Models BMID000000141425: Porphyrin and chlorophyll metabolism
Organism: Thermosediminibacter oceani (strain ATCC BAA-1034 / DSM 16646 / JW/IW-1228P)
56 reactions and 58 genes.
The model assigns no subsystems; reactions are grouped by the KEGG pathway of their KEGG reaction, so a group may be only a fragment of its pathway. Arrows are two-way because the pipeline did not curate directions.

1. Uroporphyrinogen I carboxy-lyase (MNXR5289_i), EC 4.1.1.37
   4 H(+) + uroporphyrinogen I <=> 4 CO(2) + coproporphyrinogen I  (intracellular)
   Genes: Toce_0708 or Toce_0710 or MetaCyc_GHIS_716_MONOMER or MetaCyc_GHIS_718_MONOMER

2. coproporphyrinogen-III:S-adenosyl-L-methionine oxidoreductase(decarboxylating) (MNXR1273_i), EC 1.3.99.22
   2 CO(2) + 2 5'-deoxyadenosine + protoporphyrinogen(2-) + 2 L-methionine zwitterion <=> 2 S-adenosyl-L-methionine + coproporphyrinogen III(4-)  (intracellular)
   Genes: Toce_0904 or MetaCyc_GHIS_913_MONOMER

3. S-adenosyl-L-methionine:uroporphyrin-III C-methyltransferase (MNXR32574_i), EC 2.1.1.107
   H(+) + 2 S-adenosyl-L-homocysteine + dihydrosirohydrochlorin <=> 2 S-adenosyl-L-methionine + uroporphyrinogen III(8-)  (intracellular)
   Genes: Toce_0321

4. S-adenosyl-L-methionine:cobalt-factor-II C20-methyltransferase (MNXR59918_i), EC 2.1.1.151
   H(+) + S-adenosyl-L-homocysteine + cobalt-factor III <=> S-adenosyl-L-methionine + cobalt-sirohydrochlorin  (intracellular)
   Genes: Toce_0314

5. R05809 (MNXR30917_i), EC 2.1.1.131
   S-adenosyl-L-homocysteine + cobalt-precorrin 4 <=> S-adenosyl-L-methionine + cobalt-precorrin 3  (intracellular)
   Genes: Toce_0317

6. cobalt-precorrin-4 methyltransferase (MNXR30918_i), EC 2.1.1.133
   H(+) + S-adenosyl-L-homocysteine + cobalt-precorrin 5 <=> S-adenosyl-L-methionine + cobalt-precorrin 4  (intracellular)
   Genes: Toce_0315

7. R07774 (MNXR60512_i), EC 2.1.1.-
   CO(2) + S-adenosyl-L-homocysteine + cobalt-precorrin-7 <=> S-adenosyl-L-methionine + cobalt-dihydro-precorrin 6  (intracellular)
   Genes: Toce_0312

8. S-adenosyl-L-methionine:precorrin-7 C15-methyltransferase (C-12-decarboxylating) (MNXR60513_i), EC 2.1.1.196
   H(+) + S-adenosyl-L-homocysteine + cobalt-precorrin-8X <=> S-adenosyl-L-methionine + cobalt-precorrin-7  (intracellular)
   Genes: Toce_0313

9. S-adenosyl-L-methionine:precorrin-4 C20-methyltransferase (MNXR32098_i), EC 2.1.1.130
   H(+) + precorrin-3A(7-) + S-adenosyl-L-homocysteine <=> S-adenosyl-L-methionine + dihydrosirohydrochlorin  (intracellular)
   Genes: Toce_0314

10. S-adenosyl-L-methionine:precorrin-3B C17-methyltransferase (MNXR4114_i), EC 2.1.1.131
   2 H(+) + precorrin-4(8-) + S-adenosyl-L-homocysteine <=> precorrin-3B(7-) + S-adenosyl-L-methionine  (intracellular)
   Genes: Toce_0317

11. S-adenosyl-L-methionine:precorrin-4 C11 methyltransferase (MNXR4113_i), EC 2.1.1.133
   H(+) + precorrin-5(8-) + S-adenosyl-L-homocysteine <=> precorrin-4(8-) + S-adenosyl-L-methionine  (intracellular)
   Genes: Toce_0315 or MetaCyc_GHIS_323_MONOMER

12. S-adenosyl-L-methionine:cobalt-precorrin-5B (C1)-methyltransferase (MNXR60511_i), EC 2.1.1.195
   2 H(+) + S-adenosyl-L-homocysteine + cobalt-precorrin-6A <=> S-adenosyl-L-methionine + Cobalt-precorrin 5B  (intracellular)
   Genes: Toce_0311

13. cobalt-precorrin 5A acylhydrolase (MNXR60510_i), EC 3.7.1.12
   H(+) + acetaldehyde + Cobalt-precorrin 5B <=> 2 H(+) + H2O + cobalt-precorrin 5  (intracellular)
   Genes: Toce_0316

14. S-adenosyl-L-methionine:magnesium-protoporphyrin-IX O-methyltransferase (MNXR51131_i), EC 2.1.1.11
   S-adenosyl-L-homocysteine + magnesium-protoporphyrin IX 13-monomethyl ester <=> S-adenosyl-L-methionine + Mg-protoporphyrin  (intracellular)

15. S-Adenosyl-L-methionine:1-precorrin-6Y C5,15-methyltransferase (C-12-decarboxylating) (MNXR32100_i), EC 2.1.1.132
   2 H(+) + CO(2) + precorrin-8X(7-) + 2 S-adenosyl-L-homocysteine <=> 2 S-adenosyl-L-methionine + precorrin-6B  (intracellular)
   Genes: MetaCyc_GHIS_320_MONOMER or MetaCyc_GHIS_321_MONOMER

16. precorrin-6Y:NADP+ oxidoreductase (MNXR32809_i), EC 1.3.1.54
   H(+) + H(+) + precorrin-6A + NADPH <=> NADP(+) + precorrin-6B  (intracellular)
   Genes: Toce_0318

17. L-glutamate-semialdehyde: NADP+ oxidoreductase(L-glutamyl-tRNA(Glu)-forming) (MNXR48203_i), EC 1.2.1.70
   H(+) + NADPH + L-glutamyl-tRNA(Glu) <=> (S)-4-amino-5-oxopentanoic acid zwitterion + NADP(+) + tRNA(Glu)  (intracellular)
   Genes: Toce_0319 or MetaCyc_GHIS_327_MONOMER

18. (S)-4-Amino-5-oxopentanoate 4,5-aminomutase (MNXR2422_i), EC 5.4.3.8
   5-aminolevulinate <=> (S)-4-amino-5-oxopentanoic acid zwitterion  (intracellular)
   Genes: Toce_0323 or MetaCyc_GHIS_331_MONOMER

19. R05812 (MNXR55165_i), EC 1.3.1.54
   H(+) + cobalt-precorrin-6A + NADPH <=> NADP(+) + cobalt-dihydro-precorrin 6  (intracellular)
   Genes: Toce_0318

20. magnesium-protoporphyrin-IX 13-monomethyl ester,NADPH:oxygen oxidoreductase (hydroxylating) (MNXR51738_i), EC 1.14.13.81
   H2O + NADP(+) + 131-hydroxy-magnesium-protoporphyrin IX 13-monomethyl ester <=> H(+) + dioxygen + NADPH + magnesium-protoporphyrin IX 13-monomethyl ester  (intracellular)

21. Coproporphyrinogen:oxygen oxidoreductase(decarboxylating) (MNXR1272_i), EC 1.3.3.3
   2 H(+) + dioxygen + coproporphyrinogen III(4-) <=> 2 CO(2) + 2 H2O + protoporphyrinogen(2-)  (intracellular)
   Genes: Toce_0904

22. Uroporphyrinogen-III carboxy-lyase (MNXR5288_i), EC 4.1.1.37
   4 H(+) + uroporphyrinogen III(8-) <=> 4 CO(2) + coproporphyrinogen III(4-)  (intracellular)
   Genes: Toce_0708 or Toce_0710 or MetaCyc_GHIS_716_MONOMER or MetaCyc_GHIS_718_MONOMER

23. L-threonine-O-3-phosphate carboxy-lyase (MNXR5061_i), EC 4.1.1.81
   H(+) + O-phosphonato-L-threonine(2-) <=> CO(2) + (R)-1-ammoniopropan-2-yl phosphate(1-)  (intracellular)
   Genes: Toce_1422 or MetaCyc_GHIS_1453_MONOMER

24. adenosylcobyric acid:(R)-1-aminopropan-2-yl phosphate ligase (MNXR469_i), EC 6.3.1.10
   H(+) + ADP + adenosylcobinamide phosphate(1-) + phosphate <=> (R)-1-ammoniopropan-2-yl phosphate(1-) + ATP + adenosylcobyrate  (intracellular)
   Genes: Toce_1421 or MetaCyc_GHIS_1452_MONOMER

25. R05225 (MNXR36170_i), EC 6.3.5.10
   4 H(+) + 4 ADP + adenosylcobyrate + 4 L-glutamate + 4 phosphate <=> adenosylcob(III)yrinate a,c-diamide + 4 H2O + 4 ATP + 4 L-glutamine zwitterion  (intracellular)
   Genes: Toce_0449 or MetaCyc_GHIS_457_MONOMER

26. ATP:cob(I)yrinic acid-a,c-diamide Cobeta-adenosyltransferase (MNXR55175_i), EC 2.5.1.17
   H(+) + ATP + Cob(I)yrinate a,c diamide <=> adenosylcob(III)yrinate a,c-diamide + triphosphate(4-)  (intracellular)
   Genes: Toce_1083

27. ATP:cobinamide Cobeta-adenosyltransferase (MNXR1053_i), EC 2.5.1.17
   H(+) + cob(I)inamide + ATP <=> triphosphate(4-) + adenosylcobinamide  (intracellular)
   Genes: Toce_1083 or MetaCyc_GHIS_567_MONOMER or MetaCyc_GHIS_1095_MONOMER

28. R05221 (MNXR495_i), EC 2.7.1.156
   H(+) + ADP + adenosylcobinamide phosphate(1-) <=> ATP + adenosylcobinamide  (intracellular)
   Genes: Toce_1424

29. R06558 (MNXR60183_i), EC 2.7.1.156
   H(+) + GTP + adenosylcobinamide <=> H(+) + GDP(2-) + adenosylcobinamide phosphate(1-)  (intracellular)
   Genes: Toce_1424

30. R05222 (MNXR356_i), EC 2.7.7.62
   H(+) + GTP + adenosylcobinamide phosphate(1-) <=> diphosphate(3-) + adenosylcobinamide-GDP  (intracellular)
   Genes: Toce_1424 or MetaCyc_GHIS_1455_MONOMER

31. R05223 (MNXR496_i), EC 2.7.8.26
   H(+) + GMP(3-) + adenosylcobalamin <=> adenosylcobinamide-GDP + alpha-ribazole  (intracellular)
   Genes: Toce_1420 or MetaCyc_GHIS_1451_MONOMER

32. R04594 (MNXR4671_i), EC 3.1.3.73
   alpha-ribazole + phosphate <=> alpha-ribazole 5'-phosphate(2-) + H2O  (intracellular)
   Genes: Toce_1419 or MetaCyc_GHIS_1450_MONOMER

33. Nicotinate-nucleotide:dimethylbenzimidazole phospho-D-ribosyltransferase (MNXR3837_i), EC 2.4.2.21
   H(+) + alpha-ribazole 5'-phosphate(2-) + nicotinate <=> 5,6-dimethylbenzimidazole + nicotinate beta-D-ribonucleotide  (intracellular)
   Genes: Toce_0158 or MetaCyc_GHIS_158_MONOMER

34. L-glutamate:tRNA(Glu) ligase (AMP-forming) (MNXR48752_i), EC 6.1.1.17, 6.1.1.24
   ATP + L-glutamate + tRNA(Glu) <=> diphosphate(3-) + AMP + L-glutamyl-tRNA(Glu)  (intracellular)
   Genes: Toce_0389 or MetaCyc_GHIS_397_MONOMER

35. adenosylcobyric acid:(R)-1-aminopropan-2-ol ligase (ADP-forming) (MNXR468_i), EC 6.3.1.10
   H(+) + adenosylcobinamide + ADP + phosphate <=> (2R)-2-hydroxypropylammonium + ATP + adenosylcobyrate  (intracellular)
   Genes: Toce_1421

36. adenosylcobinamide amidohydrolase (MNXR494_i), EC 3.5.1.90
   H2O + adenosylcobinamide <=> (2R)-2-hydroxypropylammonium + adenosylcobyrate  (intracellular)
   Genes: Toce_1421

37. ATP:cob(I)alamin Co-beta-adenosyltransferase (MNXR39725_i), EC 2.5.1.17
   H(+) + ATP + cob(I)alamin <=> triphosphate(4-) + adenosylcobalamin  (intracellular)
   Genes: MetaCyc_GHIS_567_MONOMER or MetaCyc_GHIS_1095_MONOMER

38. R05224 (MNXR36169_i), EC 6.3.5.9
   2 H2O + 2 ATP + 2 L-glutamine zwitterion + hydrogenobyrinate <=> 2 H(+) + 2 ADP + 2 L-glutamate + 2 phosphate + hydrogenobyrinate a,c-diamide  (intracellular)
   Genes: Toce_0308 or MetaCyc_GHIS_810_MONOMER or MetaCyc_GHIS_818_MONOMER or MetaCyc_GHIS_1131_MONOMER or MetaCyc_GHIS_316_MONOMER

39. cobyrinate:L-glutamine amido-ligase (ADP-forming) (MNXR36227_i), EC 6.3.5.11
   2 H(+) + 2 ADP + 2 L-glutamate + 2 phosphate + cob(II)yrinic acid a,c diamide(4-) <=> cob(II)yrinate(6-) + 2 H2O + 2 ATP + 2 L-glutamine zwitterion  (intracellular)
   Genes: Toce_0308

40. R05814 (MNXR55166_i), EC 5.4.1.2
   cob(II)yrinate(6-) <=> cobalt-precorrin-8X  (intracellular)
   Genes: Toce_0310

41. hydrogenobyrinic-acid-a,c-diamide:cobalt cobalt-ligase (ADP-forming) (MNXR55153_i), EC 6.6.1.2
   H2O + ATP + Co(2+) + hydrogenobyrinate a,c-diamide <=> 3 H(+) + ADP + phosphate + cob(II)yrinic acid a,c diamide(4-)  (intracellular)

42. protoporphyrinogen-IX:oxygen oxidoreductase (MNXR56673_i), EC 1.3.3.4
   3 hydrogen peroxide + Protoporphyrin <=> protoporphyrinogen(2-) + 3 dioxygen  (intracellular)

43. magnesium-protoporphyrin-IX 13-monomethyl ester,NADPH:oxygen oxidoreductase (hydroxylating) (MNXR37660_i), EC 1.14.13.81
   2 H2O + NADP(+) + 131-oxo-magnesium-protoporphyrin IX 13-monomethyl ester <=> H(+) + dioxygen + NADPH + 131-hydroxy-magnesium-protoporphyrin IX 13-monomethyl ester  (intracellular)

44. magnesium-protoporphyrin-IX 13-monomethyl ester,NADPH:oxygen oxidoreductase (hydroxylating) (MNXR37661_i), EC 1.14.13.81
   2 H2O + NADP(+) + divinyl protochlorophyllide a <=> H(+) + dioxygen + NADPH + 131-oxo-magnesium-protoporphyrin IX 13-monomethyl ester  (intracellular)

45. Bilirubin:oxygen oxidoreductase (MNXR7262_i), EC 1.3.3.5
   2 H2O + 2 biliverdin(2-) <=> dioxygen + 2 bilirubin(2-)  (intracellular)
   Genes: MetaCyc_GHIS_1584_MONOMER

46. Chlorophyllide-a:NADP+ 7,8-oxidoreductase (MNXR38018_i), EC 1.3.1.33
   H(+) + NADPH + monovinyl protochlorophyllide a <=> NADP(+) + chlorophyllide a  (intracellular)

47. ATP-dependent ferredoxin:protochlorophyllide-a 7,8-oxidoreductase (MNXR60060_i), EC 1.3.7.7
   reduced ferredoxin + 2 ATP + chlorophyllide a <=> oxidized ferredoxin + 2 ADP + 2 phosphate + monovinyl protochlorophyllide a  (intracellular)

48. chlorophyllide-a:NADP+ oxidoreductase (MNXR38021_i), EC 1.3.1.33, 1.3.1.75
   H(+) + NADPH + divinyl protochlorophyllide a <=> NADP(+) + monovinyl protochlorophyllide a  (intracellular)

49. Magnesium-protoporphyrin IX chelatase (MNXR55730_i), EC 6.6.1.1
   H2O + ATP + Mg(2+) + Protoporphyrin <=> 3 H(+) + ADP + phosphate + Mg-protoporphyrin  (intracellular)
   Genes: Toce_1367 or Toce_1368 or MetaCyc_GHIS_1094_MONOMER or MetaCyc_GHIS_1386_MONOMER

50. sirohydrochlorin cobalt-lyase (MNXR59917_i), EC 4.99.1.3
   H(+) + cobalt-sirohydrochlorin <=> Co(2+) + sirohydrochlorin  (intracellular)
   Genes: Toce_0309

51. Hydroxymethylbilane hydro-lyase(cyclizing) (MNXR5287_i), EC 4.2.1.75
   H2O + uroporphyrinogen III(8-) <=> preuroporphyrinogen(8-)  (intracellular)
   Genes: Toce_0321

52. porphobilinogen:(4-[2-carboxyethyl]-3-[carboxymethyl]pyrrol-2-yl)methyltransferase (hydrolysing) (MNXR2980_i), EC 2.5.1.61, 4.2.1.24, 4.3.1.8
   H2O + 4 porphobilinogen(1-) <=> 4 NH4(+) + preuroporphyrinogen(8-)  (intracellular)
   Genes: Toce_0320

53. 5-aminolevulinate hydro-lyase (adding 5-aminolevulinate and cyclizing; porphobilinogen-forming) (MNXR4380_i), EC 4.2.1.24
   H(+) + 2 H2O + porphobilinogen(1-) <=> 2 5-aminolevulinate  (intracellular)
   Genes: Toce_0322 or MetaCyc_GHIS_330_MONOMER

54. Precorrin 8X 11,12-methylmutase (MNXR32101_i), EC 5.4.1.2
   H(+) + precorrin-8X(7-) <=> hydrogenobyrinate  (intracellular)
   Genes: Toce_0310 or MetaCyc_GHIS_318_MONOMER

55. ATP:L-threonine O-phosphotransferase (MNXR5062_i), EC 2.7.1.177
   H(+) + O-phosphonato-L-threonine(2-) + ADP <=> L-threonine zwitterion + ATP  (intracellular)
   Genes: Toce_1423

56. protoheme ferro-lyase (protoporphyrin-forming) (MNXR55401_i), EC 4.99.1.1
   2 H(+) + heme b <=> Fe(2+) + Protoporphyrin  (intracellular)